One subsystem of KBase model GCF_001578205.1, a genome-scale metabolic model of Bacillus pumilus: 5 reactions and 11 genes.
The model file names no subsystems; reactions are grouped by the subsystem or pathway that their identifiers have in BiGG, VMH, KEGG or MetaCyc, so a group may be only a fragment of its pathway.

- H2O [cytosol] + ATP [cytosol] + Cd2+ [cytosol] -> ADP [cytosol] + Phosphate [cytosol] + H+ [cytosol] + Cd2+ [extracellular space]. Cadmium-translocating P-type ATPase (EC 3.6.3.3, 3.6.3.46, 3.A.3.-.-), encoded by UP12_RS06675 and UP12_RS15695 and UP12_RS15745.
- H2O [cytosol] + ATP [cytosol] + Phosphate [extracellular space] <-> ADP [cytosol] + 2 Phosphate [cytosol] + H+ [cytosol]. phosphate-transporting ATPase (EC 3.6.3.27, 3.A.1.7.-, 7.3.2.1), encoded by UP12_RS11300 and UP12_RS11285 and UP12_RS11305 and UP12_RS11290 and UP12_RS11295.
- H2O [cytosol] + ATP [cytosol] + Zn2+ [extracellular space] -> ADP [cytosol] + Phosphate [cytosol] + Zn2+ [cytosol] + H+ [cytosol]. zinc transport via ABC system (EC 3.A.1.15.-, 7.2.2.s), encoded by UP12_RS11370 and UP12_RS13845 and UP12_RS11375.
- H2O [cytosol] + ATP [cytosol] + fe3 [extracellular space] -> ADP [cytosol] + Phosphate [cytosol] + H+ [cytosol] + fe3 [cytosol]. ATP phosphohydrolase (ferric-ion-transporting) (EC 3.6.3.30, 7.2.2.e), no gene assigned.
- H2O [cytosol] + ATP [cytosol] + Hg2+ [cytosol] -> ADP [cytosol] + Phosphate [cytosol] + H+ [cytosol] + Hg2+ [extracellular space]. Mercury (Hg+2) ABC transporter, encoded by UP12_RS06675 and UP12_RS15695 and UP12_RS15745.

Subsystem: Inorganic Ion Transport and Metabolism